One subsystem of Pseudomonas_aeruginosa_F22031_SEED_model (liaochen1988/Source_code_for_Pseudomonas_Metabolomics_Paper), a genome-scale metabolic model of Pseudomonas aeruginosa: 5 reactions and 5 genes.
The model file names no subsystems; reactions are grouped by the subsystem or pathway that their identifiers have in BiGG, VMH, KEGG or MetaCyc, so a group may be only a fragment of its pathway.

1. nitrous oxide NAD oxidoreductase, EC 1.7.1.14
   NADH + H+ + 2 NO <-> H2O + NAD + Nitrous oxide  (cytosol_0)
   Genes: fig|287.6613.peg.558 or fig|287.6613.peg.559

2. ammonium-hydroxide:NADP+ oxidoreductase, EC 1.6.6.-, 1.7.1.15, 1.7.1.4
   3 NADH + 5 H+ + Nitrite -> 2 H2O + 3 NAD + NH3  (cytosol_0)
   Genes: fig|287.6613.peg.3504 and fig|287.6613.peg.3503 and unknown gene

3. Nitrite reductase NADPH, EC 1.7.1.4
   3 NADPH + 5 H+ + Nitrite -> 2 H2O + 3 NADP + NH3  (cytosol_0)
   Genes: fig|287.6613.peg.3503 or fig|287.6613.peg.3504

4. Cyanate C-N-lyase, EC 4.2.1.104
   H+ + H2CO3 + Cyanate <-> CO2 + Carbamate  (cytosol_0)
   Genes: fig|287.6613.peg.3248

5. carbamate hydro-lyase, EC 3.5.1.110, 4.2.1.104
   2 H+ + Carbamate <-> CO2 + NH3  (cytosol_0)
   Genes: fig|287.6613.peg.3248

Subsystem: Nitrogen metabolism